# Novobiocin biosynthesis - Escherichia coli O18:K1 PMV-1 (ExPEC)
KEGG pathway ecoi00401
Organism: Escherichia coli O18:K1 PMV-1 (ExPEC) (Prokaryotes > Bacteria > Enterobacteria > Escherichia)
Genes are placed on KEGG's reference pathway by orthology. The organism may not use every step.
Class: Metabolism > Biosynthesis of other secondary metabolites

## Reactions
  L-Tyrosine <=> 3-(4-Hydroxyphenyl)pyruvate. L-Tyrosine + 2-Oxoglutarate <=> 3-(4-Hydroxyphenyl)pyruvate + L-Glutamate (R00734, EC 2.6.1.1, 2.6.1.57, 2.6.1.9). Catalysed by aspartate aminotransferase: aspC_1 (ECOPMV1_00965); histidinol-phosphate aminotransferase: hisC (ECOPMV1_02176); aromatic-amino-acid transaminase: tyrB (ECOPMV1_04496).
  Prephenate => 3-(4-Hydroxyphenyl)pyruvate. Prephenate + NAD+ <=> 3-(4-Hydroxyphenyl)pyruvate + CO2 + NADH + H+ (R01728, EC 1.3.1.12). Catalysed by chorismate mutase / prephenate dehydrogenase: tyrA (ECOPMV1_02830).
